One subsystem of SRR9206144.asm1 (Gibbons-Lab/2021_microbiome_course_data), a genome-scale metabolic model of an organism or community that the file does not name: 5 reactions and 3 genes.
The model file names no subsystems; reactions are grouped by the subsystem or pathway that their identifiers have in BiGG, VMH, KEGG or MetaCyc, so a group may be only a fragment of its pathway.

1. Dehydroglycine Hydratase
   Dehydroglycine + H2O + H+ → Glyoxylate + Ammonium  (cytosol)
   Genes: none (spontaneous)

2. Glyoxalate carboligase, EC 4.1.1.47
   2 Glyoxylate + H+ → 2-Hydroxy-3-oxopropanoate + CO2  (cytosol)
   Genes: k141_65_289

3. Glycolate dehydrogenase (NAD), EC 1.1.1.26, 1.1.1.29, 1.1.1.79
   Glyoxylate + H+ + NADH → Glycolate + NAD+  (cytosol)
   Genes: k141_150_22

4. Glycolate dehydrogenase (NADP), EC 1.1.1.79
   Glyoxylate + H+ + NADPH → Glycolate + NADP+  (cytosol)
   Genes: k141_150_22

5. Glycerate kinase, EC 2.7.1.31
   ATP + (R)-Glycerate → 3-Phospho-D-glycerate + ADP + H+  (cytosol)
   Genes: k141_110_57

Subsystem: Glyoxylate Metabolism